Lactobacillus paracasei N1115 (Tjmoutinho/Lactobacillus): Alanine, aspartate and glutamate metabolism
Organism: Lacticaseibacillus paracasei N1115
13 reactions and 14 genes.
The model file names no subsystems; reactions are grouped by the subsystem or pathway that their identifiers have in BiGG, VMH, KEGG or MetaCyc, so a group may be only a fragment of its pathway.

1. Succinate-semialdehyde:NADP+ oxidoreductase (rxn00509_c), EC 1.2.1.16, 1.2.1.79
   H2O + NADP + 4-Oxobutanoate -> NADPH + Succinate + 2 H+  (cytosol)
   Genes: 1446494_._3_._peg_._2223

2. N-Acetyl-L-aspartate amidohydrolase (rxn00345_c), EC 3.5.1.15
   H2O + N-Acetyl-L-aspartate <-> Acetate + L-Aspartate  (cytosol)
   Genes: 1446494_._3_._peg_._2657

3. L-Aspartate:2-oxoglutarate aminotransferase (rxn00260_c), EC 2.6.1.1
   2-Oxoglutarate + L-Aspartate <-> L-Glutamate + Oxaloacetate  (cytosol)
   Genes: 1446494_._3_._peg_._1283 or 1446494_._3_._peg_._155

4. L-Glutamate:ammonia ligase (ADP-forming) (rxn00187_c), EC 6.3.1.2
   ATP + NH3 + L-Glutamate -> ADP + Phosphate + L-Glutamine + H+  (cytosol)
   Genes: 1446494_._3_._peg_._1115

5. L-Glutamate:NADP+ oxidoreductase (transaminating) (rxn00085_c), EC 1.4.1.13
   NADP + 2 L-Glutamate <-> NADPH + 2-Oxoglutarate + L-Glutamine + H+  (cytosol)
   Genes: 1446494_._3_._peg_._2482 and 1446494_._3_._peg_._2483

6. L-Glutamate:NADP+ oxidoreductase (deaminating) (rxn00184_c), EC 1.4.1.3, 1.4.1.4
   H2O + NADP + L-Glutamate <-> NADPH + NH3 + 2-Oxoglutarate + H+  (cytosol)
   Genes: 1446494_._3_._peg_._427

7. L-Citrulline:L-aspartate ligase (AMP-forming) (rxn01434_c), EC 6.3.4.5
   ATP + L-Aspartate + Citrulline <-> PPi + AMP + 2 H+ + L-Argininosuccinate  (cytosol)
   Genes: 1446494_._3_._peg_._2705

8. 2-(Nomega-L-arginino)succinate arginine-lyase (fumarate-forming) (rxn00802_c), EC 4.3.2.1
   L-Argininosuccinate <-> L-Arginine + Fumarate  (cytosol)
   Genes: 1446494_._3_._peg_._2706

9. L-Aspartate ammonia-lyase (rxn00347_c), EC 3.5.1.38, 4.3.1.1
   L-Aspartate <-> NH3 + Fumarate  (cytosol)
   Genes: 1446494_._3_._peg_._2756

10. Succinate-semialdehyde:NAD+ oxidoreductase (rxn00508_c), EC 1.2.1.16, 1.2.1.24
   H2O + NAD + 4-Oxobutanoate -> NADH + Succinate + 2 H+  (cytosol)
   Genes: 1446494_._3_._peg_._2223

11. Carbon-dioxide:ammonia ligase (ADP-forming,carbamate-phosphorylating) (rxn00113_c), EC 6.3.4.16, 6.3.4.16-
   H2O + 2 ATP + CO2 + NH3 <-> 2 ADP + Phosphate + 3 H+ + Carbamoylphosphate  (cytosol)
   Genes: 1446494_._3_._peg_._2499

12. L-Alanine:NAD+ oxidoreductase (deaminating) (rxn00278_c), EC 1.4.1.1
   H2O + NAD + L-Alanine <-> NADH + NH3 + Pyruvate + H+  (cytosol)
   Genes: 1446494_._3_._peg_._2070

13. L-Asparagine amidohydrolase (rxn00342_c), EC 3.5.1.1, 3.5.1.38
   H2O + L-Asparagine -> NH3 + L-Aspartate  (cytosol)
   Genes: 1446494_._3_._peg_._2143

Genes: 1446494_._3_._peg_._2223, 1446494_._3_._peg_._2706, 1446494_._3_._peg_._2657, 1446494_._3_._peg_._1115, 1446494_._3_._peg_._2499, 1446494_._3_._peg_._427, 1446494_._3_._peg_._2070, 1446494_._3_._peg_._1283, 1446494_._3_._peg_._155, 1446494_._3_._peg_._2705, 1446494_._3_._peg_._2482, 1446494_._3_._peg_._2483, 1446494_._3_._peg_._2143, 1446494_._3_._peg_._2756